Lactobacillus brevis strain A (Tjmoutinho/Lactobacillus): Glutathione metabolism
Organism: Levilactobacillus brevis
5 reactions and 6 genes.
The model file names no subsystems; reactions are grouped by the subsystem or pathway that their identifiers have in BiGG, VMH, KEGG or MetaCyc, so a group may be only a fragment of its pathway.

1. L-cysteinylglycine dipeptidase, EC 3.4.11.1, 3.4.11.2, 3.4.11.23
   H2O + Cys-Gly ⇌ Glycine + L-Cysteine  (cytosol)
   Genes: (1580_._130_._peg_._2020 or 1580_._130_._peg_._740) or 1580_._130_._peg_._1828

2. L-Glutamate:L-cysteine gamma-ligase (ADP-forming), EC 6.3.2.2
   ATP + L-Glutamate + L-Cysteine → ADP + Phosphate + H+ + gamma-Glutamylcysteine  (cytosol)
   Genes: 1580_._130_._peg_._2478

3. glutathione gamma-glutamylaminopeptidase, EC 2.3.2.2, 3.4.19.13
   L-Glutamate + Cys-Gly → H2O + GSH  (cytosol)

4. Glutathione:hydrogen-peroxide oxidoreductase, EC 1.11.1.9
   H2O2 + 2 GSH → 2 H2O + Oxidized glutathione  (cytosol)
   Genes: 1580_._130_._peg_._736 or 1580_._130_._peg_._736

5. Thiosulfate:thiol sulfurtransferase, EC 2.8.1.3
   2 GSH + H2S2O3 ⇌ H+ + Sulfite + Oxidized glutathione + H2S  (cytosol)
   Genes: 1580_._130_._peg_._1269

Genes: 1580_._130_._peg_._2478, 1580_._130_._peg_._2020, 1580_._130_._peg_._740, 1580_._130_._peg_._1828, 1580_._130_._peg_._736, 1580_._130_._peg_._1269